A KEGG organism pathway
Organism: Escherichia coli O9 HS (commensal) (Prokaryotes > Bacteria > Enterobacteria > Escherichia)
The steps and any description are KEGG's general ones. This genome's genes are matched to them by orthology.

[Reactions]
UDP-N-acetyl-alpha-D-glucosamine => UDP-N-acetyl-3-(1-carboxyvinyl)-D-glucosamine. Phosphoenolpyruvate + UDP-N-acetyl-alpha-D-glucosamine <=> UDP-N-acetyl-3-(1-carboxyvinyl)-D-glucosamine + Orthophosphate (R00660, EC 2.5.1.7). Catalysed by UDP-N-acetylglucosamine 1-carboxyvinyltransferase: murA (EcHS_A3382).
UDP-N-acetyl-3-(1-carboxyvinyl)-D-glucosamine => UDP-N-acetylmuramate. UDP-N-acetylmuramate + NAD+ <=> UDP-N-acetyl-3-(1-carboxyvinyl)-D-glucosamine + NADH + H+ (R03191, EC 1.3.1.98). Catalysed by UDP-N-acetylmuramate dehydrogenase: murB (EcHS_A4206).
UDP-N-acetylmuramate => UDP-N-acetylmuramoyl-L-alanine. ATP + UDP-N-acetylmuramate + L-Alanine <=> ADP + Orthophosphate + UDP-N-acetylmuramoyl-L-alanine (R03193, EC 6.3.2.8). Catalysed by UDP-N-acetylmuramate--alanine ligase: murC (EcHS_A0097).
UDP-N-acetylmuramoyl-L-alanine => UDP-N-acetylmuramoyl-L-alanyl-D-glutamate. ATP + UDP-N-acetylmuramoyl-L-alanine + D-Glutamate <=> ADP + Orthophosphate + UDP-N-acetylmuramoyl-L-alanyl-D-glutamate (R02783, EC 6.3.2.9). Catalysed by UDP-N-acetylmuramoylalanine--D-glutamate ligase: murD (EcHS_A0094).
UDP-N-acetylmuramoyl-L-alanyl-gamma-D-glutamyl-L-lysine + D-Alanyl-D-alanine => UDPMurNAc(oyl-L-Ala-D-gamma-Glu-L-Lys-D-Ala-D-Ala). ATP + UDP-N-acetylmuramoyl-L-alanyl-gamma-D-glutamyl-L-lysine + D-Alanyl-D-alanine <=> ADP + Orthophosphate + UDPMurNAc(oyl-L-Ala-D-gamma-Glu-L-Lys-D-Ala-D-Ala) (R04573, EC 6.3.2.10). Catalysed by UDP-N-acetylmuramoyl-tripeptide--D-alanyl-D-alanine ligase: murF (EcHS_A0092).
UDPMurNAc(oyl-L-Ala-D-gamma-Glu-L-Lys-D-Ala-D-Ala) + di-trans,poly-cis-Undecaprenyl phosphate => MurAc(oyl-L-Ala-D-gamma-Glu-L-Lys-D-Ala-D-Ala)-diphospho-undecaprenol. UDPMurNAc(oyl-L-Ala-D-gamma-Glu-L-Lys-D-Ala-D-Ala) + di-trans,poly-cis-Undecaprenyl phosphate <=> UMP + MurAc(oyl-L-Ala-D-gamma-Glu-L-Lys-D-Ala-D-Ala)-diphospho-undecaprenol (R05629, EC 2.7.8.13). Catalysed by phospho-N-acetylmuramoyl-pentapeptide-transferase: mraY (EcHS_A0093).
MurAc(oyl-L-Ala-D-gamma-Glu-L-Lys-D-Ala-D-Ala)-diphospho-undecaprenol => Undecaprenyl-diphospho-N-acetylmuramoyl-(N-acetylglucosamine)-L-alanyl-gamma-D-glutamyl-L-lysyl-D-alanyl-D-alanine. MurAc(oyl-L-Ala-D-gamma-Glu-L-Lys-D-Ala-D-Ala)-diphospho-undecaprenol + UDP-N-acetyl-alpha-D-glucosamine <=> Undecaprenyl-diphospho-N-acetylmuramoyl-(N-acetylglucosamine)-L-alanyl-gamma-D-glutamyl-L-lysyl-D-alanyl-D-alanine + UDP (R05662, EC 2.4.1.227). Catalysed by UDP-N-acetylglucosamine--N-acetylmuramyl-(pentapeptide) pyrophosphoryl-undecaprenol N-acetylglucosamine transferase: murG (EcHS_A0096).
UDP-N-acetylmuramoyl-L-alanyl-D-glutamate => UDP-N-acetylmuramoyl-L-alanyl-gamma-D-glutamyl-meso-2,6-diaminopimelate. ATP + UDP-N-acetylmuramoyl-L-alanyl-D-glutamate + meso-2,6-Diaminoheptanedioate <=> ADP + Orthophosphate + UDP-N-acetylmuramoyl-L-alanyl-gamma-D-glutamyl-meso-2,6-diaminopimelate (R02788, EC 6.3.2.13). Catalysed by UDP-N-acetylmuramoyl-L-alanyl-D-glutamate--2,6-diaminopimelate ligase: murE (EcHS_A0091).
UDP-N-acetylmuramoyl-L-alanyl-gamma-D-glutamyl-meso-2,6-diaminopimelate + D-Alanyl-D-alanine => UDP-N-acetylmuramoyl-L-alanyl-D-glutamyl-6-carboxy-L-lysyl-D-alanyl-D-alanine. ATP + UDP-N-acetylmuramoyl-L-alanyl-gamma-D-glutamyl-meso-2,6-diaminopimelate + D-Alanyl-D-alanine <=> ADP + Orthophosphate + UDP-N-acetylmuramoyl-L-alanyl-D-glutamyl-6-carboxy-L-lysyl-D-alanyl-D-alanine (R04617, EC 6.3.2.10). Catalysed by UDP-N-acetylmuramoyl-tripeptide--D-alanyl-D-alanine ligase: murF.
UDP-N-acetylmuramoyl-L-alanyl-D-glutamyl-6-carboxy-L-lysyl-D-alanyl-D-alanine + di-trans,poly-cis-Undecaprenyl phosphate => Undecaprenyl-diphospho-N-acetylmuramoyl-L-alanyl-D-glutamyl-meso-2,6-diaminopimeloyl-D-alanyl-D-alanine. UDP-N-acetylmuramoyl-L-alanyl-D-glutamyl-6-carboxy-L-lysyl-D-alanyl-D-alanine + di-trans,poly-cis-Undecaprenyl phosphate <=> UMP + Undecaprenyl-diphospho-N-acetylmuramoyl-L-alanyl-D-glutamyl-meso-2,6-diaminopimeloyl-D-alanyl-D-alanine (R05630, EC 2.7.8.13). Catalysed by phospho-N-acetylmuramoyl-pentapeptide-transferase: mraY.
Undecaprenyl-diphospho-N-acetylmuramoyl-L-alanyl-D-glutamyl-meso-2,6-diaminopimeloyl-D-alanyl-D-alanine => Undecaprenyl-diphospho-N-acetylmuramoyl-(N-acetylglucosamine)-L-alanyl-D-glutamyl-meso-2,6-diaminopimeloyl-D-alanyl-D-alanine. Undecaprenyl-diphospho-N-acetylmuramoyl-L-alanyl-D-glutamyl-meso-2,6-diaminopimeloyl-D-alanyl-D-alanine + UDP-N-acetyl-alpha-D-glucosamine <=> Undecaprenyl-diphospho-N-acetylmuramoyl-(N-acetylglucosamine)-L-alanyl-D-glutamyl-meso-2,6-diaminopimeloyl-D-alanyl-D-alanine + UDP (R05032, EC 2.4.1.227). Catalysed by UDP-N-acetylglucosamine--N-acetylmuramyl-(pentapeptide) pyrophosphoryl-undecaprenol N-acetylglucosamine transferase: murG.
UDP-N-acetyl-3-(1-carboxyvinyl)-D-glucosamine => UDP-N-acetylmuramate. UDP-N-acetylmuramate + NADP+ <=> UDP-N-acetyl-3-(1-carboxyvinyl)-D-glucosamine + NADPH + H+ (R03192, EC 1.3.1.98). Catalysed by UDP-N-acetylmuramate dehydrogenase: murB.
D-Alanine <=> D-Alanyl-D-alanine. ATP + 2 D-Alanine <=> ADP + Orthophosphate + D-Alanyl-D-alanine (R01150, EC 6.3.2.4). Catalysed by D-alanine-D-alanine ligase: ddlA (EcHS_A0447), ddlB (EcHS_A0098).
trans,trans-Farnesyl diphosphate => di-trans,poly-cis-Undecaprenyl diphosphate. trans,trans-Farnesyl diphosphate + 8 Isopentenyl diphosphate <=> di-trans,poly-cis-Undecaprenyl diphosphate + 8 Diphosphate (R06447, EC 2.5.1.31). Catalysed by undecaprenyl diphosphate synthase: uppS (EcHS_A0176).
di-trans,poly-cis-Undecaprenyl diphosphate => di-trans,poly-cis-Undecaprenyl phosphate. di-trans,poly-cis-Undecaprenyl diphosphate + H2O <=> di-trans,poly-cis-Undecaprenyl phosphate + Orthophosphate (R05627, EC 3.6.1.27). Catalysed by undecaprenyl-diphosphatase: uppP (EcHS_A3235); undecaprenyl-diphosphatase: EcHS_A0902.

[Other genes on the map]
mtgA (EcHS_A3401): monofunctional biosynthetic peptidoglycan transglycosylase [K03814; EC 2.4.99.28]
mrcA (EcHS_A3591): penicillin-binding protein 1A [K05366; EC 2.4.99.28, 3.4.16.4]
mrcB (EcHS_A0152): penicillin-binding protein 1B [K05365; EC 2.4.99.28, 3.4.16.4]
pbpC (EcHS_A2670): penicillin-binding protein 1C [K05367; EC 2.4.99.28]
mrdA (EcHS_A0687): penicillin-binding protein 2 [K05515; EC 3.4.16.4]
ftsI (EcHS_A0090): peptidoglycan synthetase FtsI [K03587; EC 3.4.16.4]
dacC (EcHS_A0900): serine-type D-Ala-D-Ala carboxypeptidase [K07258; EC 3.4.16.4]
dacD (EcHS_A2148): serine-type D-Ala-D-Ala carboxypeptidase [K07258; EC 3.4.16.4]
dacB (EcHS_A3374): D-alanyl-D-alanine carboxypeptidase/D-alanyl-D-alanine-endopeptidase [K07259; EC 3.4.16.4, 3.4.21.-]
EcHS_A2566: beta-lactamase [K21469; EC 3.4.16.4]

Name of this pathway: Peptidoglycan biosynthesis - Escherichia coli O9 HS (commensal)
KEGG pathway ecx00550
Class: Metabolism > Glycan biosynthesis and metabolism
